1196178.3 (emmamglass/PATHGENN): Pentose phosphate pathway
Organism: Listeria monocytogenes serotype 1/2a str. 98-2035
19 reactions and 48 genes.
The model file names no subsystems; reactions are grouped by the subsystem or pathway that their identifiers have in BiGG, VMH, KEGG or MetaCyc, so a group may be only a fragment of its pathway.
Identifiers like sulz:C1J03_17390 are KEGG genes, often of other species, which seem to stand in for this genome's matching genes.

- 2-keto-3-deoxygluconate + ATP ⇌ 2-Dehydro-3-deoxy-D-galactonate 6-phosphate + ADP + H+ in the cytosol. ATP:2-dehydro-3-deoxy-D-gluconate 6-phosphotransferase (EC 2.7.1.45), encoded by sulz:C1J03_17390.
- Ribose 1-phosphate ⇌ alpha-D-Ribose 5-phosphate in the cytosol. Phosphoglucomutase (EC 5.4.2.2, 5.4.2.7), encoded by lmo:lmo1954 or salx:SALLE_v1c03860 or lmn:LM5578_2670.
- D-Xylulose5-phosphate + alpha-D-Ribose 5-phosphate ⇌ Sedoheptulose7-phosphate + Glyceraldehyde3-phosphate in the cytosol. Transketolase (EC 2.2.1.1), encoded by lmn:LM5578_0377 or lmn:LM5578_1443 or lmo:lmo2660 or lmn:LM5578_1114 or lmo:lmo1033 or apv:Apar_0129.
- deoxyribose-5-phosphate ⇌ Acetaldehyde + Glyceraldehyde3-phosphate in the cytosol. 2-Deoxy-D-Ribose-5-Phosphate Acetaldehyde-Lyase (D-Glyceraldehyde-3-Phosphate-Forming) (EC 4.1.2.4), encoded by lmn:LM5578_2197.
- D-Xylulose5-phosphate + D-Erythrose4-phosphate ⇌ Glyceraldehyde3-phosphate + 6-O-phosphonato-beta-D-fructofuranose in the cytosol. D-Fructose 6-phosphate:D-glyceraldehyde-3-phosphate glycolaldehyde transferase (EC 2.2.1.1), encoded by lmn:LM5578_0377 or lmn:LM5578_1443 or lmo:lmo2660 or lmn:LM5578_1114 or lmo:lmo1033 or apv:Apar_0129.
- Glyceraldehyde3-phosphate + Sedoheptulose7-phosphate ⇌ D-fructose-6-phosphate + D-Erythrose4-phosphate in the cytosol. Transaldolase (EC 2.2.1.2), encoded by lmo:lmo2743 or lmo:lmo0343 or carn:FPV25_01390 or aoe:Clos_2596.
- 2-Keto-3-deoxy-6-phosphogluconate ⇌ Pyruvate + Glyceraldehyde3-phosphate in the cytosol. 2-Dehydro-3-Deoxy-D-Gluconate-6-Phosphate D-Glyceraldehyde-3-Phosphate-Lyase (EC 4.1.2.-, 4.1.2.14), encoded by lsg:lse_2550 or lmr:LMR479A_2079.
- D-arabino-6-Phospho-hex-3-ulose ⇌ 6-O-phosphonato-beta-D-fructofuranose in the cytosol. D-Arabino-Hex-3-Ulose-6-Phosphate Isomerase (EC 5.3.1.27), encoded by jeo:JMA_08730 or ciu:G4D55_20120.
- deoxyribose-1-phosphate ⇌ deoxyribose-5-phosphate in the cytosol. 2-Deoxy-D-ribose 1-phosphate 1,5-phosphomutase (EC 5.4.2.7), encoded by lmo:lmo1954.
- ADP + H+ + deoxyribose-5-phosphate ⇌ Thyminose + ATP in the cytosol. Deoxyribokinase (EC 2.7.1.15), encoded by sera:Ser39006_001455 or pmai:CF386_10705 or pvl:AOB99_08105 or mbj:KQ51_01759.
- Glycerate + ATP ⇌ ADP + H+ + 2-Phospho-D-glycerate in the cytosol. ATP:(R)-glycerate 2-phosphotransferase (EC 2.7.1.-, 2.7.1.165, 2.7.1.31), encoded by lmn:LM5578_0123 or caer:CSV91_07250 or lmn:LM5578_0025.
- GLCN + ATP ⇌ ADP + H+ + 6-Phospho-D-gluconate in the cytosol. Gluconokinase (EC 2.7.1.12), encoded by lmo:lmo2712.
- 6-phospho-D-glucono-1-5-lactone + H2O ⇌ 6-Phospho-D-gluconate + H+ in the cytosol. 6-Phosphogluconolactonase (EC 3.1.1.31), encoded by lmn:LM5578_0586.
- NADP + 6-Phospho-D-gluconate ⇌ NADPH + CO2 + D-Ribulose5-phosphate in the cytosol. Phosphogluconate Dehydrogenase (Decarboxylating) (EC 1.1.1.351, 1.1.1.44), encoded by mkr:MKOR_00050 or lmo:lmo1376 or snu:SPNA45_01674.
- ribose-5-phosphate ⇌ D-Ribulose5-phosphate in the cytosol. 5-phosphoribose isomerase (EC 5.3.1.6), encoded by lmn:LM5578_0521 or lmn:LM5578_0816 or lmn:LM5578_1057 or lmo:lmo2662 or lmom:IJ09_11365 or lmo:lmo0345 or twi:Thewi_0157.
- D-Ribulose5-phosphate ⇌ D-Xylulose5-phosphate in the cytosol. Erythrose-4-Phosphate Epimerase (EC 5.1.3.1), encoded by lmn:LM5578_0522 or lmn:LM5578_2020 or cml:BN424_1535 or lmn:LM5578_0528 or lmo:lmo2661 or lmn:LM5578_0201 or lmo:lmo0735.
- D-Ribose + ATP ⇌ ADP + H+ + ribose-5-phosphate in the cytosol. Ribokinase (EC 2.7.1.15), encoded by sera:Ser39006_001455 or pmai:CF386_10705 or pvl:AOB99_08105 or mbj:KQ51_01759.
- ATP + ribose-5-phosphate ⇌ AMP + H+ + PRPP in the cytosol. 5-phosphoribose pyrophosphorylase (EC 2.7.6.1), encoded by lmo:lmo0509 or lmo:lmo0199.
- NADP + beta-D-Glucose 6-phosphate ⇌ NADPH + H+ + 6-phospho-D-glucono-1-5-lactone in the cytosol. 6-phosphoglucose dehydrogenase (EC 1.1.1.49), encoded by lmn:LM5578_2179.